Path2Models BMID000000140987: Ether lipid metabolism
Organism: Staphylococcus aureus subsp. aureus VC40
2 reactions and 1 gene.
The model assigns no subsystems; reactions are grouped by the KEGG pathway of their KEGG reaction, so a group may be only a fragment of its pathway. Arrows are two-way because the pipeline did not curate directions.

reaction | equation | compartment | EC | gene rule | PMID
MNXR17265_i: Plasmenylethanolamine ethanolamine phosphohydrolase | H(+) + phosphoethanolamine + 1-O-(alk-1-enyl)-2-O-acylglycerol <-> 1-(alk-1-enyl)-2-acyl-sn-glycero-3-phosphoethanolamine + H2O | intracellular | 3.1.4.3 | SAVC_08960 | -
MNXR17268_i: R07384 | H(+) + 1-(alk-1-enyl)-2-acyl-sn-glycero-3-phosphoethanolamine + CMP <-> 1-O-(alk-1-enyl)-2-O-acylglycerol + CDP-ethanolamine(1-) | intracellular | 2.7.8.1 | SAVC_08960 | -